A KEGG organism pathway
Organism: Endosymbiont of Bathymodiolus septemdierum (Prokaryotes > Bacteria > other Gammaproteobacteria > unclassified Gammaproteobacteria)
The steps and any description are KEGG's general ones. This genome's genes are matched to them by orthology.

[Genes]
cysE (BSEPE_0926): serine O-acetyltransferase [K00640; EC 2.3.1.30]

Name of this pathway: Exopolysaccharide biosynthesis - Endosymbiont of Bathymodiolus septemdierum
KEGG pathway ebh00543
Class: Metabolism > Glycan biosynthesis and metabolism
